One subsystem of SGB_006 (petemeng/metagenomics-best-practices), a genome-scale metabolic model of an organism or community that the file does not name: 4 reactions and 4 genes.

1. L-Glutamine amidohydrolase, EC 3.5.1.38, 3.5.1.1
   H2O + L-Glutamine => NH3 + L-Glutamate  (cytosol)
   Genes: SGB_006__k141_49558_1 or SGB_006__k141_4101_6
   KEGG R00256; MetaNetX MNXR100030

2. L-Asparagine amidohydrolase, EC 3.5.1.38, 3.5.1.1
   H2O + L-Asparagine => NH3 + L-Aspartate  (cytosol)
   Genes: SGB_006__k141_49558_1 or SGB_006__k141_4101_6
   KEGG R00485; MetaNetX MNXR96056

3. L-Aspartate ammonia-lyase, EC 4.3.1.1
   L-Aspartate => NH3 + Fumarate  (cytosol)
   Genes: SGB_006__k141_49558_1 or SGB_006__k141_39659_13 or SGB_006__k141_4101_6 or SGB_006__k141_5049_6
   KEGG R00490; MetaNetX MNXR96099

4. D-Glutamine amidohydrolase, EC 3.5.1.38, 3.5.1.1
   H2O + D-Glutamine => NH3 + D-Glutamate  (cytosol)
   Genes: SGB_006__k141_49558_1 or SGB_006__k141_4101_6
   KEGG R01579; MetaNetX MNXR107063

Genes: SGB_006__k141_49558_1, SGB_006__k141_4101_6, SGB_006__k141_39659_13, SGB_006__k141_5049_6

Subsystem: L-glutamine degradation I